Glyoxylate and dicarboxylate metabolism in Bacteroides vulgatus ERR2221273
Subsystem of AGORA2 Bacteroides vulgatus ERR2221273, a genome-scale metabolic model of Bacteroides vulgatus ERR2221273, version 2.01. It holds 6 reactions and 6 genes.

1. Glycolaldehyde dehydrogenase, EC 1.2.1.21
   glycolaldehyde + Water + Nicotinamide adenine dinucleotide <=> glycolate + 2 proton + Nicotinamide adenine dinucleotide - reduced  (cytosol)
   Genes: ERR2221273.contigs.RAST.CDS.4656
   MetaNetX MNXR2565

2. Glyoxylate Oxidase
   glyoxylate + Water + Nicotinamide adenine dinucleotide => 2 proton + Nicotinamide adenine dinucleotide - reduced + oxalate(2-)  (cytosol)
   Genes: ERR2221273.contigs.RAST.CDS.1108
   MetaNetX MNXR100304

3. Glycolate dehydrogenase (NAD), EC 1.1.1.26
   glyoxylate + proton + Nicotinamide adenine dinucleotide - reduced => glycolate + Nicotinamide adenine dinucleotide  (cytosol)
   Genes: ERR2221273.contigs.RAST.CDS.4379 and ERR2221273.contigs.RAST.CDS.4379
   MetaNetX MNXR2759

4. Glycolate Dehydrogenase (NADP), EC 1.1.1.79
   glyoxylate + proton + Nicotinamide adenine dinucleotide phosphate - reduced => glycolate + Nicotinamide adenine dinucleotide phosphate  (cytosol)
   Genes: ERR2221273.contigs.RAST.CDS.4379 and ERR2221273.contigs.RAST.CDS.4379
   Rhea 10995; KEGG R00465; MetaNetX MNXR100332

5. lacaldehyde reductase (S-propane-1,2-diol forming), EC 1.1.1.77
   proton + (S)-lactaldehyde + Nicotinamide adenine dinucleotide - reduced <=> (S)-propane-1,2-diol + Nicotinamide adenine dinucleotide  (cytosol)
   Genes: ERR2221273.contigs.RAST.CDS.583
   Rhea 15936; KEGG R02258; MetaNetX MNXR95714

6. Phosphoglycolate Phosphatase, EC 3.1.3.18
   2-phosphonatoglycolate(3-) + Water => glycolate + hydrogenphosphate  (cytosol)
   Genes: ERR2221273.contigs.RAST.CDS.2423 or ERR2221273.contigs.RAST.CDS.1535
   MetaNetX MNXR4193

Genes: ERR2221273.contigs.RAST.CDS.4656, ERR2221273.contigs.RAST.CDS.1108, ERR2221273.contigs.RAST.CDS.4379, ERR2221273.contigs.RAST.CDS.583, ERR2221273.contigs.RAST.CDS.2423, ERR2221273.contigs.RAST.CDS.1535